Isoquinoline alkaloid biosynthesis in Clostridium kluyveri (strain NBRC 12016)
Subsystem of Path2Models BMID000000141050, a genome-scale metabolic model of Clostridium kluyveri (strain NBRC 12016). It holds 2 reactions and 4 genes.
The model assigns no subsystems; reactions are grouped by the KEGG pathway of their KEGG reaction, so a group may be only a fragment of its pathway. Arrows are two-way because the pipeline did not curate directions.

- 2-oxoglutarate + L-tyrosine zwitterion <-> 3-(4-hydroxyphenyl)pyruvate + L-glutamate in the intracellular. L-tyrosine:2-oxoglutarate aminotransferase (EC 2.6.1.1, 2.6.1.5, 2.6.1.57, 2.6.1.9), encoded by CKR_0802 or CKR_1346 or CKR_1460 or CKR_1192.
- H(+) + H2O + dioxygen + L-tyrosine zwitterion <-> H(+) + NH4(+) + 3-(4-hydroxyphenyl)pyruvate + hydrogen peroxide in the intracellular. L-Tyrosine:oxygen oxidoreductase (deaminating) (EC 1.4.3.2), encoded by CKR_0802 or CKR_1192 or CKR_1346 or CKR_1460.

Genes: CKR_0802, CKR_1346, CKR_1460, CKR_1192